One subsystem of Eggerthella_lenta_DSM11767 (turnbaughlab/2022_Elenta_metabolicReconstructions), a genome-scale metabolic model of Eggerthella lenta: 4 reactions and 2 genes.

1. Coniferyl aldehyde:NADP oxidoreductase
   Coniferaldehyde + H2O + NADP+ <-> Ferulate + 2 H+ + NADPH  (cytosol)
   Genes: Eggerthella_lenta_DSM11767.CDS.1190_CDS or Eggerthella_lenta_DSM11767.CDS.1190

2. Coniferyl aldehyde:NAD oxidoreductase
   Coniferaldehyde + H2O + NAD+ <-> Ferulate + 2 H+ + NADH  (cytosol)
   Genes: Eggerthella_lenta_DSM11767.CDS.1190_CDS or Eggerthella_lenta_DSM11767.CDS.1190

3. sinapoyl aldehyde:NADP oxidoreductase
   H2O + NADP+ + Sinapaldehyde <-> 2 H+ + NADPH + Sinapate  (cytosol)
   Genes: Eggerthella_lenta_DSM11767.CDS.1190_CDS or Eggerthella_lenta_DSM11767.CDS.1190

4. sinapoyl aldehyde:NAD oxidoreductase
   H2O + NAD+ + Sinapaldehyde <-> 2 H+ + NADH + Sinapate  (cytosol)
   Genes: Eggerthella_lenta_DSM11767.CDS.1190_CDS or Eggerthella_lenta_DSM11767.CDS.1190

Subsystem: Phenylpropanoid biosynthesis